Pathway: Biosynthesis of secondary metabolites - Mageeibacillus indolicus
KEGG pathway clo01110
Organism: Mageeibacillus indolicus (Prokaryotes > Bacteria > Clostridia > Mageeibacillus)
The steps and any description are KEGG's general ones. This genome's genes are matched to them by orthology.
Class: Pathway map

[C5 isoprenoid biosynthesis, non-mevalonate pathway (module M00096, partly present)]
1. D-Glyceraldehyde 3-phosphate + Pyruvate <=> 1-Deoxy-D-xylulose 5-phosphate. Pyruvate + D-Glyceraldehyde 3-phosphate <=> 1-Deoxy-D-xylulose 5-phosphate + CO2 (R05636, EC 2.2.1.7). Catalysed by 1-deoxy-D-xylulose-5-phosphate synthase: dxs (HMPREF0868_1232).
2. 1-Deoxy-D-xylulose 5-phosphate <=> 2-C-Methyl-D-erythritol 4-phosphate. 2-C-Methyl-D-erythritol 4-phosphate + NADP+ <=> 1-Deoxy-D-xylulose 5-phosphate + NADPH + H+ (R05688, EC 1.1.1.267). Catalysed by 1-deoxy-D-xylulose-5-phosphate reductoisomerase: dxr (HMPREF0868_0939).
3. 2-C-Methyl-D-erythritol 4-phosphate <=> 4-(Cytidine 5'-diphospho)-2-C-methyl-D-erythritol. 2-C-Methyl-D-erythritol 4-phosphate + CTP <=> 4-(Cytidine 5'-diphospho)-2-C-methyl-D-erythritol + Diphosphate (R05633, EC 2.7.7.60). Catalysed by 2-C-methyl-D-erythritol 4-phosphate cytidylyltransferase: ispD (HMPREF0868_0720).
4. 4-(Cytidine 5'-diphospho)-2-C-methyl-D-erythritol <=> 2-Phospho-4-(cytidine 5'-diphospho)-2-C-methyl-D-erythritol. 4-(Cytidine 5'-diphospho)-2-C-methyl-D-erythritol + ATP <=> 2-Phospho-4-(cytidine 5'-diphospho)-2-C-methyl-D-erythritol + ADP (R05634, EC 2.7.1.148). Catalysed by 4-diphosphocytidyl-2-C-methyl-D-erythritol kinase: HMPREF0868_1298.
5. 2-Phospho-4-(cytidine 5'-diphospho)-2-C-methyl-D-erythritol <=> 2-C-Methyl-D-erythritol 2,4-cyclodiphosphate. 2-Phospho-4-(cytidine 5'-diphospho)-2-C-methyl-D-erythritol <=> 2-C-Methyl-D-erythritol 2,4-cyclodiphosphate + CMP (R05637, EC 4.6.1.12). Catalysed by 2-C-methyl-D-erythritol 2,4-cyclodiphosphate synthase: HMPREF0868_0731.
6. 2-C-Methyl-D-erythritol 2,4-cyclodiphosphate <=> 1-Hydroxy-2-methyl-2-butenyl 4-diphosphate. 2-C-Methyl-D-erythritol 2,4-cyclodiphosphate + 2 Reduced ferredoxin <=> 1-Hydroxy-2-methyl-2-butenyl 4-diphosphate + H2O + 2 Oxidized ferredoxin (R08689, EC 1.17.7.1). Catalysed by (E)-4-hydroxy-3-methylbut-2-enyl-diphosphate synthase: ispG (HMPREF0868_0937). Alternatively: 1-Hydroxy-2-methyl-2-butenyl 4-diphosphate + H2O + Oxidized flavodoxin <=> 2-C-Methyl-D-erythritol 2,4-cyclodiphosphate + Reduced flavodoxin (R10859, EC 1.17.7.3). Catalysed by (E)-4-hydroxy-3-methylbut-2-enyl-diphosphate synthase: ispG.
7. 1-Hydroxy-2-methyl-2-butenyl 4-diphosphate <=> Isopentenyl diphosphate. 1-Hydroxy-2-methyl-2-butenyl 4-diphosphate + 2 Reduced ferredoxin + 2 H+ <=> Isopentenyl diphosphate + 2 Oxidized ferredoxin + H2O (R05884, EC 1.17.7.4). Catalysed by 4-hydroxy-3-methylbut-2-en-1-yl diphosphate reductase: ispH (HMPREF0868_1042).
8. Isopentenyl diphosphate <=> Dimethylallyl diphosphate. Reaction R01123. No gene is listed for this step.

[C10-C20 isoprenoid biosynthesis, bacteria (module M00364, partly present)]
1. Dimethylallyl diphosphate + Isopentenyl diphosphate <=> Geranyl diphosphate. Dimethylallyl diphosphate + Isopentenyl diphosphate <=> Diphosphate + Geranyl diphosphate (R01658, EC 2.5.1.1). Catalysed by geranylgeranyl diphosphate synthase, type II: HMPREF0868_1233.
2. Geranyl diphosphate + Isopentenyl diphosphate <=> trans,trans-Farnesyl diphosphate. Geranyl diphosphate + Isopentenyl diphosphate <=> Diphosphate + trans,trans-Farnesyl diphosphate (R02003, EC 2.5.1.10). Catalysed by geranylgeranyl diphosphate synthase, type II: HMPREF0868_1233.
3. trans,trans-Farnesyl diphosphate + Isopentenyl diphosphate <=> Geranylgeranyl diphosphate. trans,trans-Farnesyl diphosphate + Isopentenyl diphosphate <=> Diphosphate + Geranylgeranyl diphosphate (R02061, EC 2.5.1.29). Catalysed by geranylgeranyl diphosphate synthase, type II: HMPREF0868_1233.

[Threonine biosynthesis, aspartate => homoserine => threonine (module M00018, partly present)]
1. L-Aspartate <=> 4-Phospho-L-aspartate. ATP + L-Aspartate <=> ADP + 4-Phospho-L-aspartate (R00480, EC 2.7.2.4). Catalysed by aspartate kinase: HMPREF0868_0971.
2. 4-Phospho-L-aspartate <=> L-Aspartate 4-semialdehyde. L-Aspartate 4-semialdehyde + Orthophosphate + NADP+ <=> 4-Phospho-L-aspartate + NADPH + H+ (R02291, EC 1.2.1.11). Catalysed by aspartate-semialdehyde dehydrogenase: asd (HMPREF0868_0888).
3. L-Aspartate 4-semialdehyde <=> L-Homoserine. Reaction R01773 or R01775. No gene is listed for this step.
4. L-Homoserine <=> O-Phospho-L-homoserine. Reaction R01771. No gene is listed for this step.
5. O-Phospho-L-homoserine <=> L-Threonine. O-Phospho-L-homoserine + H2O <=> L-Threonine + Orthophosphate (R01466, EC 4.2.3.1). Catalysed by threonine synthase: HMPREF0868_0499.

[Trehalose biosynthesis, D-glucose-1P => trehalose (module M00565, partly present)]
1. D-Glucose 1-phosphate <=> ADP-glucose. ATP + D-Glucose 1-phosphate <=> Diphosphate + ADP-glucose (R00948, EC 2.7.7.27). Catalysed by glucose-1-phosphate adenylyltransferase: glgC (HMPREF0868_0786), glgD (HMPREF0868_0787).
2. ADP-glucose <=> Amylose. ADP-glucose + Amylose <=> ADP + Amylose (R02421, EC 2.4.1.21). Catalysed by starch synthase: glgA (HMPREF0868_0788).
3. Amylose <=> Starch (R02110, EC 2.4.1.18). Catalysed by 1,4-alpha-glucan branching enzyme: glgB (HMPREF0868_0785).
4. Starch <=> Maltodextrin. Reaction R11261. No gene is listed for this step.
5. Maltodextrin <=> 1-alpha-D-[(1->4)-alpha-D-Glucosyl](n-1)-alpha-D-glucopyranoside. Reaction R01824. No gene is listed for this step.
6. 1-alpha-D-[(1->4)-alpha-D-Glucosyl](n-1)-alpha-D-glucopyranoside <=> alpha,alpha-Trehalose. Reaction R11256. No gene is listed for this step.

[Further reactions]
- L-Glutamate <=> L-Glutamyl-tRNA(Glu). tRNA(Glu) + L-Glutamate + ATP <=> L-Glutamyl-tRNA(Glu) + Diphosphate + AMP (R05578, EC 6.1.1.17). Catalysed by glutamyl-tRNA synthetase: gltX (HMPREF0868_0766).
- Hydroxymethylbilane <=> Uroporphyrinogen III. Hydroxymethylbilane <=> Uroporphyrinogen III + H2O (R03165, EC 4.2.1.75). Catalysed by uroporphyrinogen III methyltransferase / synthase: HMPREF0868_1440.
- 2-Phosphoglycolate <=> Glycolate. 2-Phosphoglycolate + H2O <=> Glycolate + Orthophosphate (R01334, EC 3.1.3.18). Catalysed by phosphoglycolate phosphatase: HMPREF0868_0685.
- Riboflavin <=> FMN. ATP + Riboflavin <=> ADP + FMN (R00549, EC 2.7.1.26). Catalysed by riboflavin kinase / FMN adenylyltransferase: ribF (HMPREF0868_0253).
- FMN <=> FAD. ATP + FMN <=> Diphosphate + FAD (R00161, EC 2.7.7.2). Catalysed by riboflavin kinase / FMN adenylyltransferase: ribF.
- Uroporphyrinogen III <=> Precorrin 2. 2 S-Adenosyl-L-methionine + Uroporphyrinogen III <=> 2 S-Adenosyl-L-homocysteine + Precorrin 2 (R03194, EC 2.1.1.107). Catalysed by uroporphyrinogen III methyltransferase / synthase: HMPREF0868_1440.
- Anthraniloyl-CoA <=> 2-Methylquinolin-4-ol. Anthraniloyl-CoA + 2 Malonyl-CoA <=> 2-Methylquinolin-4-ol + 3 CO2 + 3 CoA (R12049, EC 2.3.1.-). Catalysed by acyl carrier protein: acpP (HMPREF0868_0637).
- L-Methionine <=> S-Adenosyl-L-methionine. Orthophosphate + Diphosphate + S-Adenosyl-L-methionine <=> ATP + L-Methionine + H2O (R00177, EC 2.5.1.6). Catalysed by S-adenosylmethionine synthetase: metK (HMPREF0868_0740).
- Carbamoyl phosphate <=> L-Citrulline. Carbamoyl phosphate + L-Ornithine <=> Orthophosphate + L-Citrulline (R01398, EC 2.1.3.3). Catalysed by ornithine carbamoyltransferase: argF (HMPREF0868_0360).
- 2-Dehydropantoate <=> (R)-Pantoate. (R)-Pantoate + NADP+ <=> 2-Dehydropantoate + NADPH + H+ (R02472, EC 1.1.1.169). Catalysed by 2-dehydropantoate 2-reductase: HMPREF0868_0402.
- D-Glucose 1-phosphate <=> dTDP-glucose. dTTP + D-Glucose 1-phosphate <=> Diphosphate + dTDP-glucose (R02328, EC 2.7.7.24). Catalysed by glucose-1-phosphate thymidylyltransferase: HMPREF0868_0708.
- (2R,3S)-3-Isopropylmalate <=> (2S)-2-Isopropyl-3-oxosuccinate. (2R,3S)-3-Isopropylmalate + NAD+ <=> (2S)-2-Isopropyl-3-oxosuccinate + NADH + H+ (R04426, EC 1.1.1.85). Catalysed by 3-isopropylmalate dehydrogenase: leuB (HMPREF0868_0826).
- trans,trans-Farnesyl diphosphate <=> di-trans,poly-cis-Undecaprenyl diphosphate. trans,trans-Farnesyl diphosphate + 8 Isopentenyl diphosphate <=> di-trans,poly-cis-Undecaprenyl diphosphate + 8 Diphosphate (R06447, EC 2.5.1.31). Catalysed by undecaprenyl diphosphate synthase: uppS (HMPREF0868_0941).
- cis-beta-D-Glucosyl-2-hydroxycinnamate <=> cis-2-Hydroxycinnamate. cis-beta-D-Glucosyl-2-hydroxycinnamate + H2O <=> cis-2-Hydroxycinnamate + D-Glucose (R04998, EC 3.2.1.21). Catalysed by beta-glucosidase: HMPREF0868_0311, HMPREF0868_0312.
- Malonyl-CoA <=> Dodecanoyl-[acyl-carrier protein]. Malonyl-CoA + Acetyl-CoA <=> Dodecanoyl-[acyl-carrier protein] (R11671). Catalysed by 3-oxoacyl-[acyl-carrier protein] reductase: HMPREF0868_0880, HMPREF0868_1228.
- Phosphoenolpyruvate + Glycerone <=> Pyruvate + Glycerone phosphate (R01012, EC 2.7.1.121). Catalysed by phosphoenolpyruvate---glycerone phosphotransferase subunit DhaK: dhaK (HMPREF0868_1138).
- Pyruvate <=> Phosphoenolpyruvate. ATP + Pyruvate <=> ADP + Phosphoenolpyruvate (R00200, EC 2.7.1.40). Catalysed by pyruvate kinase: pyk (HMPREF0868_0757).
- Pyruvate <=> Acetyl-CoA. 2 Reduced ferredoxin + Acetyl-CoA + CO2 + 2 H+ <=> 2 Oxidized ferredoxin + Pyruvate + CoA (R01196, EC 1.2.7.1). Catalysed by pyruvate-ferredoxin/flavodoxin oxidoreductase: nifJ (HMPREF0868_0613).
- Dimethylallyl diphosphate <=> tRNA containing 6-isopentenyladenosine. Dimethylallyl diphosphate + tRNA adenine <=> Diphosphate + tRNA containing 6-isopentenyladenosine (R01122, EC 2.5.1.75). Catalysed by tRNA dimethylallyltransferase: miaA (HMPREF0868_0885).
- Dimethylallyl diphosphate <=> 1-Hydroxy-2-methyl-2-butenyl 4-diphosphate. Dimethylallyl diphosphate + 2 Oxidized ferredoxin + H2O <=> 1-Hydroxy-2-methyl-2-butenyl 4-diphosphate + 2 Reduced ferredoxin + 2 H+ (R08210, EC 1.17.7.4). Catalysed by 4-hydroxy-3-methylbut-2-en-1-yl diphosphate reductase: ispH.
- L-Glutamate <=> 2-Oxoglutarate. 2 L-Glutamate + NADP+ <=> L-Glutamine + 2-Oxoglutarate + NADPH + H+ (R00114, EC 1.4.1.13). Catalysed by glutamate synthase (NADPH) small chain: gltA (HMPREF0868_1324).
- 3-Phospho-D-glycerate <=> 3-Phospho-D-glyceroyl phosphate. ATP + 3-Phospho-D-glycerate <=> ADP + 3-Phospho-D-glyceroyl phosphate (R01512, EC 2.7.2.3). Catalysed by phosphoglycerate kinase: pgk (HMPREF0868_0015), tpiA (HMPREF0868_0610).
- L-Serine <=> Pyruvate. L-Serine <=> Pyruvate + Ammonia (R00220, EC 4.3.1.17). Catalysed by L-serine dehydratase: sdaAB (HMPREF0868_0578), sdaAA (HMPREF0868_0579).
- L-Cystathionine <=> L-Homocysteine. L-Cystathionine + H2O <=> L-Homocysteine + Ammonia + Pyruvate (R01286, EC 4.4.1.13). Catalysed by cysteine-S-conjugate beta-lyase: HMPREF0868_0214, HMPREF0868_0274, HMPREF0868_0575.
- 2-Phospho-D-glycerate <=> Phosphoenolpyruvate. 2-Phospho-D-glycerate <=> Phosphoenolpyruvate + H2O (R00658, EC 4.2.1.11). Catalysed by enolase 1/2/3: eno (HMPREF0868_1604).
- 2-Phospho-D-glycerate <=> 3-Phospho-D-glycerate (R01518, EC 5.4.2.11). Catalysed by 2,3-bisphosphoglycerate-dependent phosphoglycerate mutase: gpmA (HMPREF0868_0988).
- Ammonia <=> Carbamoyl phosphate. ATP + Ammonia + HCO3- <=> ADP + Carbamoyl phosphate + H2O (R00150, EC 2.7.2.2). Catalysed by carbamate kinase: arcC (HMPREF0868_0361).
- ATP + Glycerol <=> ADP + sn-Glycerol 3-phosphate (R00847, EC 2.7.1.30). Catalysed by glycerol kinase: glpK (HMPREF0868_0596).
- CDP-diacylglycerol <=> Phosphatidylserine. CDP-diacylglycerol + L-Serine <=> CMP + Phosphatidylserine (R01800, EC 2.7.8.8). Catalysed by CDP-diacylglycerol---serine O-phosphatidyltransferase: pssA (HMPREF0868_0758).
- Phosphatidylserine <=> Phosphatidylethanolamine. Phosphatidylserine <=> Phosphatidylethanolamine + CO2 (R02055, EC 4.1.1.65). Catalysed by phosphatidylserine decarboxylase: psd (HMPREF0868_0759).
- Phosphatidate <=> CDP-diacylglycerol. CTP + Phosphatidate <=> Diphosphate + CDP-diacylglycerol (R01799, EC 2.7.7.41). Catalysed by phosphatidate cytidylyltransferase: cdsA (HMPREF0868_0940).
- Phosphatidate <=> 1-Acyl-sn-glycerol 3-phosphate. Phosphatidate + CoA <=> 1-Acyl-sn-glycerol 3-phosphate + Acyl-CoA (R02241, EC 2.3.1.51). Catalysed by 1-acyl-sn-glycerol-3-phosphate acyltransferase: HMPREF0868_1043, HMPREF0868_1381.
- S-Adenosylmethioninamine + Putrescine <=> Spermidine. S-Adenosylmethioninamine + Putrescine <=> 5'-Methylthioadenosine + Spermidine (R01920, EC 2.5.1.16). Catalysed by spermidine synthase: speE (HMPREF0868_0007).
- sn-Glycerol 3-phosphate <=> Glycerone phosphate. sn-Glycerol 3-phosphate + FAD <=> Glycerone phosphate + FADH2 (R00848, EC 1.1.5.3). Catalysed by glycerol-3-phosphate dehydrogenase: HMPREF0868_0661, HMPREF0868_1480.
- D-Ribulose 5-phosphate <=> D-Xylulose 5-phosphate (R01529, EC 5.1.3.1). Catalysed by ribulose-phosphate 3-epimerase: rpe (HMPREF0868_1147).
- D-Fructose 6-phosphate <=> D-Fructose 1,6-bisphosphate. ATP + D-Fructose 6-phosphate <=> ADP + D-Fructose 1,6-bisphosphate (R00756, EC 2.7.1.11). Catalysed by 6-phosphofructokinase 1: pfkA (HMPREF0868_1133); ATP-dependent phosphofructokinase / diphosphate-dependent phosphofructokinase: HMPREF0868_0847.
- D-Fructose 1,6-bisphosphate <=> Glycerone phosphate + D-Glyceraldehyde 3-phosphate (R01068, EC 4.1.2.13). Catalysed by fructose-bisphosphate aldolase, class I: HMPREF0868_0441.
- D-Glyceraldehyde 3-phosphate <=> Glycerone phosphate (R01015, EC 5.3.1.1). Catalysed by triosephosphate isomerase (TIM): tpiA.
- D-Glyceraldehyde 3-phosphate <=> 3-Phospho-D-glyceroyl phosphate. D-Glyceraldehyde 3-phosphate + Orthophosphate + NAD+ <=> 3-Phospho-D-glyceroyl phosphate + NADH + H+ (R01061, EC 1.2.1.12, 1.2.1.59). Catalysed by glyceraldehyde 3-phosphate dehydrogenase (phosphorylating): gap (HMPREF0868_1493); glyceraldehyde-3-phosphate dehydrogenase (NAD(P)+) (phosphorylating): HMPREF0868_0016.
- D-Glyceraldehyde 3-phosphate <=> 3-Phospho-D-glyceroyl phosphate. D-Glyceraldehyde 3-phosphate + Orthophosphate + NADP+ <=> 3-Phospho-D-glyceroyl phosphate + NADPH + H+ (R01063, EC 1.2.1.59). Catalysed by glyceraldehyde-3-phosphate dehydrogenase (NAD(P)+) (phosphorylating): HMPREF0868_0016.
- D-Glyceraldehyde 3-phosphate + D-Fructose 6-phosphate <=> D-Erythrose 4-phosphate + D-Xylulose 5-phosphate. D-Fructose 6-phosphate + D-Glyceraldehyde 3-phosphate <=> D-Erythrose 4-phosphate + D-Xylulose 5-phosphate (R01067, EC 2.2.1.1). Catalysed by transketolase: HMPREF0868_0013, HMPREF0868_0014.
- D-Glyceraldehyde 3-phosphate + Sedoheptulose 7-phosphate <=> D-Xylulose 5-phosphate + D-Ribose 5-phosphate. Sedoheptulose 7-phosphate + D-Glyceraldehyde 3-phosphate <=> D-Ribose 5-phosphate + D-Xylulose 5-phosphate (R01641, EC 2.2.1.1). Catalysed by transketolase: HMPREF0868_0013, HMPREF0868_0014.
- D-Ribose 5-phosphate <=> 5-Phospho-alpha-D-ribose 1-diphosphate. ATP + D-Ribose 5-phosphate <=> AMP + 5-Phospho-alpha-D-ribose 1-diphosphate (R01049, EC 2.7.6.1). Catalysed by ribose-phosphate pyrophosphokinase: prs (HMPREF0868_0898), prs (HMPREF0868_0899).
- D-Ribose 5-phosphate <=> D-Ribulose 5-phosphate (R01056, EC 5.3.1.6). Catalysed by ribose 5-phosphate isomerase A: rpiA (HMPREF0868_1449).
- D-Fructose 6-phosphate <=> D-Fructose 1,6-bisphosphate. Diphosphate + D-Fructose 6-phosphate <=> Orthophosphate + D-Fructose 1,6-bisphosphate (R00764, EC 2.7.1.90). Catalysed by ATP-dependent phosphofructokinase / diphosphate-dependent phosphofructokinase: HMPREF0868_0847.
- S-Adenosyl-L-methionine <=> S-Adenosylmethioninamine. S-Adenosyl-L-methionine + H+ <=> S-Adenosylmethioninamine + CO2 (R00178, EC 4.1.1.50). Catalysed by S-adenosylmethionine decarboxylase: speD (HMPREF0868_0003).
- L-Arginine <=> L-Citrulline. L-Arginine + H2O <=> L-Citrulline + Ammonia (R00552, EC 3.5.3.6). Catalysed by arginine deiminase: arcA (HMPREF0868_0678).
- L-Arginine <=> Agmatine. L-Arginine <=> Agmatine + CO2 (R00566, EC 4.1.1.19). Catalysed by arginine decarboxylase: HMPREF0868_0004.
- Agmatine <=> Putrescine. Agmatine + H2O <=> Putrescine + Urea (R01157, EC 3.5.3.11). Catalysed by agmatinase: speB (HMPREF0868_0008).
- Agmatine <=> N1-[(S)-3-amino-3-carboxypropyl]agmatine. N1-[(S)-3-amino-3-carboxypropyl]agmatine + NADP+ + H2O <=> Agmatine + L-Aspartate 4-semialdehyde + NADPH + H+ (R13291, EC 1.5.1.55). Catalysed by carboxyaminopropylagmatine dehydrogenase: LYS1 (HMPREF0868_0009).
- N1-[(S)-3-amino-3-carboxypropyl]agmatine <=> N1-(3-Aminopropyl)agmatine. N1-[(S)-3-amino-3-carboxypropyl]agmatine <=> N1-(3-Aminopropyl)agmatine + CO2 (R13284, EC 4.1.1.127). Catalysed by carboxyaminopropylagmatine decarboxylase: nspC (HMPREF0868_0010).
- (S)-Malate <=> Fumarate. (S)-Malate <=> Fumarate + H2O (R01082, EC 4.2.1.2). Catalysed by fumarate hydratase, class II: fumC (HMPREF0868_0385).
- D-Glucose 1-phosphate <=> alpha-D-Glucose 6-phosphate (R00959, EC 5.4.2.2). Catalysed by phosphoglucomutase: HMPREF0868_0355, HMPREF0868_0620.
- alpha-D-Glucose 6-phosphate <=> beta-D-Glucose 6-phosphate (R02739, EC 5.3.1.9). Catalysed by glucose-6-phosphate isomerase: pgi (HMPREF0868_0827).
- alpha-D-Glucose 6-phosphate <=> beta-D-Fructose 6-phosphate (R02740, EC 5.3.1.9). Catalysed by glucose-6-phosphate isomerase: pgi.
- alpha-D-Glucose 6-phosphate <=> D-Fructose 6-phosphate (R13199, EC 5.3.1.9). Catalysed by glucose-6-phosphate isomerase: pgi.
- D-Glucose 1-phosphate <=> D-Glucose 6-phosphate (R08639, EC 5.4.2.2). Catalysed by phosphoglucomutase: HMPREF0868_0355, HMPREF0868_0620.
- D-Glucose 6-phosphate <=> D-Fructose 6-phosphate (R00771, EC 5.3.1.9). Catalysed by glucose-6-phosphate isomerase: pgi.
- 1D-myo-Inositol 3-phosphate <=> myo-Inositol. 1D-myo-Inositol 3-phosphate + H2O <=> myo-Inositol + Orthophosphate (R01187, EC 3.1.3.25). Catalysed by myo-inositol-1(or 4)-monophosphatase: HMPREF0868_0647.
- myo-Inositol <=> 2,4,6/3,5-Pentahydroxycyclohexanone. myo-Inositol + NAD+ <=> 2,4,6/3,5-Pentahydroxycyclohexanone + NADH + H+ (R01183, EC 1.1.1.18). Catalysed by myo-inositol 2-dehydrogenase / D-chiro-inositol 1-dehydrogenase: HMPREF0868_0020, HMPREF0868_0021.
- Starch <=> D-Glucose 1-phosphate. Starch + Orthophosphate <=> Amylose + D-Glucose 1-phosphate (R02111, EC 2.4.1.1). Catalysed by glycogen phosphorylase: glgP (HMPREF0868_0559); 4-alpha-glucanotransferase: malQ (HMPREF0868_1241); pullulanase: pulA (HMPREF0868_0180), pulA (HMPREF0868_1598).
- Starch <=> Maltose + Dextrin. Starch <=> Dextrin + Maltose (R02112, EC 3.2.1.1). Catalysed by alpha-amylase: HMPREF0868_0185.
- Maltodextrin <=> Maltose. Maltodextrin + H2O <=> Maltose (R11262, EC 3.2.1.1). Catalysed by alpha-amylase: HMPREF0868_0185.
- L-Threonine <=> Glycine. L-Threonine <=> Glycine + Acetaldehyde (R00751, EC 4.1.2.48). Catalysed by threonine aldolase: HMPREF0868_0474.
- Penicillin <=> Penicilloic acid. Penicillin + H2O <=> Penicilloic acid (R06363, EC 3.5.2.6). Catalysed by beta-lactamase class A: HMPREF0868_0983, HMPREF0868_1383.
- Aminofructose 6-phosphate <=> Iminoerythrose 4-phosphate. Aminofructose 6-phosphate + D-Ribose 5-phosphate <=> Iminoerythrose 4-phosphate + Sedoheptulose 7-phosphate (R06590, EC 2.2.1.1). Catalysed by transketolase: HMPREF0868_0013, HMPREF0868_0014.
- AMP <=> ADP. ATP + AMP <=> 2 ADP (R00127, EC 2.7.4.3). Catalysed by adenylate kinase: HMPREF0868_1519.
- IMP <=> Xanthosine 5'-phosphate. IMP + NAD+ + H2O <=> Xanthosine 5'-phosphate + NADH + H+ (R01130, EC 1.1.1.205). Catalysed by IMP dehydrogenase: HMPREF0868_0954.
- Xanthosine 5'-phosphate <=> Xanthine. Xanthosine 5'-phosphate + Diphosphate <=> Xanthine + 5-Phospho-alpha-D-ribose 1-diphosphate (R02142, EC 2.4.2.22, 2.4.2.8). Catalysed by hypoxanthine phosphoribosyltransferase: hpt (HMPREF0868_0902); xanthine phosphoribosyltransferase: xpt (HMPREF0868_1085).
- Xanthosine <=> Xanthine. Xanthosine + Orthophosphate <=> Xanthine + alpha-D-Ribose 1-phosphate (R02297, EC 2.4.2.1). Catalysed by purine-nucleoside phosphorylase: HMPREF0868_0660.
- L-Asparagine <=> L-Aspartate. ATP + L-Aspartate + Ammonia <=> AMP + Diphosphate + L-Asparagine (R00483, EC 6.3.1.1). Catalysed by aspartate--ammonia ligase: asnA (HMPREF0868_1563).
- L-Asparagine <=> L-Aspartate. L-Asparagine + H2O <=> L-Aspartate + Ammonia (R00485, EC 3.5.1.1). Catalysed by L-asparaginase: HMPREF0868_0404.
- (S)-Lactate <=> Pyruvate. (S)-Lactate + NAD+ <=> Pyruvate + NADH + H+ (R00703, EC 1.1.1.27). Catalysed by L-lactate dehydrogenase: HMPREF0868_0218.
- Ethanol <=> Acetaldehyde. Ethanol + NAD+ <=> Acetaldehyde + NADH + H+ (R00754, EC 1.1.1.1). Catalysed by acetaldehyde dehydrogenase / alcohol dehydrogenase: HMPREF0868_0538.
- alpha-D-Glucose <=> beta-D-Glucose (R01602, EC 5.1.3.3). Catalysed by aldose 1-epimerase: HMPREF0868_0273.
- Apo-[acyl-carrier protein] <=> Acyl-carrier protein. CoA + Apo-[acyl-carrier protein] <=> Adenosine 3',5'-bisphosphate + Acyl-carrier protein (R01625, EC 2.7.8.7). Catalysed by holo-[acyl-carrier protein] synthase: acpS (HMPREF0868_0617).
- Prunasin <=> Mandelonitrile. Prunasin + H2O <=> Mandelonitrile + D-Glucose (R02558, EC 3.2.1.21). Catalysed by beta-glucosidase: HMPREF0868_0311, HMPREF0868_0312.
- Prunasin <=> Amygdalin. Prunasin + D-Glucose <=> Amygdalin + H2O (R02985, EC 3.2.1.21). Catalysed by beta-glucosidase: HMPREF0868_0311, HMPREF0868_0312.
- N6-Acetyl-LL-2,6-diaminoheptanedioate <=> N-Acetyl-L-2-amino-6-oxopimelate. N6-Acetyl-LL-2,6-diaminoheptanedioate + 2-Oxoglutarate <=> N-Acetyl-L-2-amino-6-oxopimelate + L-Glutamate (R04467, EC 2.6.1.-). Catalysed by aminotransferase: HMPREF0868_0443.
- D-Fructose <=> D-Fructose 6-phosphate. ATP + D-Fructose <=> ADP + D-Fructose 6-phosphate (R00760, EC 2.7.1.4). Catalysed by fructokinase: HMPREF0868_0814.

[Other genes on the map]
- ppdK (HMPREF0868_1481): pyruvate, phosphate dikinase [K01006; EC 2.7.9.1]

[Related pathways]
- Glycolysis / Gluconeogenesis; Citrate cycle (TCA cycle); Pentose phosphate pathway; Arginine biosynthesis; Purine metabolism; Alanine, aspartate and glutamate metabolism; Glycine, serine and threonine metabolism; Monobactam biosynthesis; Cysteine and methionine metabolism; Valine, leucine and isoleucine biosynthesis; Lysine biosynthesis; Cyanoamino acid metabolism; Starch and sucrose metabolism; Streptomycin biosynthesis; Glycerophospholipid metabolism; Butanoate metabolism; Riboflavin metabolism; Pantothenate and CoA biosynthesis; Porphyrin metabolism; Terpenoid backbone biosynthesis; Biosynthesis of various plant secondary metabolites
